Chloroalkane and chloroalkene degradation in Bacteroides fragilis
Subsystem of 817.86 (emmamglass/PATHGENN), a genome-scale metabolic model of Bacteroides fragilis. It holds 4 reactions and 3 genes.
The model file names no subsystems; reactions are grouped by the subsystem or pathway that their identifiers have in BiGG, VMH, KEGG or MetaCyc, so a group may be only a fragment of its pathway.
The model names genes by KEGG entries, such as cki:Calkr_1798. These are probably homologs, not this organism's own genes.

- Ethyne + H2O + ATP + H+ + Reducedferredoxin ⇌ Ethylene + ADP + Phosphate + Oxidizedferredoxin in the cytosol. Reduced Ferredoxin:Acetylene Oxidoreductase (Atp-Hydrolysing) (EC 1.18.6.1), encoded by cki:Calkr_1798.
- 2-Chloroethanal + H2O + NAD ⇌ Chloroacetic acid + NADH + 2 H+ in the cytosol. Chloroacetaldehyde:NAD+ oxidoreductase (EC 1.2.1.-, 1.2.1.3), encoded by sld:T261_0279.
- cis-3-Chloro-2-propene-1-ol + NAD ⇌ NADH + H+ + cis-3-Chloroallyl aldehyde in the cytosol. cis-3-Chloro-2-propene-1-ol:NAD+ oxidoreductase (EC 1.1.1.1), encoded by bfr:BF1290.
- cis-3-Chloroallyl aldehyde + H2O → cis-3-Chloroacrylic acid + 3 H+ in the cytosol. rxn06890 (EC 1.2.1.3), encoded by sld:T261_0279.